A KEGG organism pathway
Organism: Acinetobacter baumannii LAC-4 (Prokaryotes > Bacteria > other Gammaproteobacteria > Acinetobacter)
Projected from a reference pathway through KEGG orthologs, so not all of it need apply to this organism.

[Reaction sequence 1]
1. Catechol => cis,cis-Muconate. Catechol + Oxygen <=> cis,cis-Muconate (R00817, EC 1.13.11.1). Catalysed by catechol 1,2-dioxygenase: ABLAC_27210.
2. cis,cis-Muconate <=> (S)-5-Oxo-2,5-dihydrofuran-2-acetate (R06989, EC 5.5.1.1). Catalysed by muconate cycloisomerase: ABLAC_27190.
3. (S)-5-Oxo-2,5-dihydrofuran-2-acetate <=> 2-Oxo-2,3-dihydrofuran-5-acetate (R06990, EC 5.3.3.4). Catalysed by muconolactone D-isomerase: ABLAC_27200.
4. 2-Oxo-2,3-dihydrofuran-5-acetate => 3-Oxoadipate. 2-Oxo-2,3-dihydrofuran-5-acetate + H2O <=> 3-Oxoadipate (R02991, EC 3.1.1.24). Catalysed by 3-oxoadipate enol-lactonase: ABLAC_27250, ABLAC_27610.

[Further reactions]
  Cyclohexane-1-carboxylate => trans-4-Hydroxycyclohexanecarboxylate. Cyclohexane-1-carboxylate + 2 Reduced ferredoxin + Oxygen + 2 H+ <=> trans-4-Hydroxycyclohexanecarboxylate + 2 Oxidized ferredoxin + H2O (R13327, EC 1.14.15.40). Catalysed by 3-phenylpropionate/trans-cinnamate dioxygenase ferredoxin reductase component: ABLAC_17170; ferredoxin, 2Fe-2S: ABLAC_24600.
  3-Oxoadipate => 3-Oxoadipyl-CoA. Succinyl-CoA + 3-Oxoadipate <=> Succinate + 3-Oxoadipyl-CoA (R02990, EC 2.8.3.6). Catalysed by 3-oxoadipate CoA-transferase, alpha subunit: ABLAC_27220, ABLAC_27650, ABLAC_22030; 3-oxoadipate CoA-transferase, beta subunit: ABLAC_27230, ABLAC_27640, ABLAC_22040.
  3-Oxoadipyl-CoA => Succinyl-CoA + Acetyl-CoA. Succinyl-CoA + Acetyl-CoA <=> CoA + 3-Oxoadipyl-CoA (R00829, EC 2.3.1.16, 2.3.1.174). Catalysed by acetyl-CoA acyltransferase: ABLAC_34820; 3-oxoadipyl-CoA thiolase: ABLAC_27630, ABLAC_21690, ABLAC_27240.
  3,4-Dihydroxybenzoate => 3-Carboxy-cis,cis-muconate. 3,4-Dihydroxybenzoate + Oxygen <=> 3-Carboxy-cis,cis-muconate (R01631, EC 1.13.11.3). Catalysed by protocatechuate 3,4-dioxygenase, alpha subunit: ABLAC_27570; protocatechuate 3,4-dioxygenase, beta subunit: ABLAC_27580.
  3-Carboxy-cis,cis-muconate => 2-Carboxy-2,5-dihydro-5-oxofuran-2-acetate. 2-Carboxy-2,5-dihydro-5-oxofuran-2-acetate <=> 3-Carboxy-cis,cis-muconate (R03307, EC 5.5.1.2). Catalysed by 3-carboxy-cis,cis-muconate cycloisomerase: ABLAC_27620.
  2-Carboxy-2,5-dihydro-5-oxofuran-2-acetate <=> 2-Oxo-2,3-dihydrofuran-5-acetate. 2-Carboxy-2,5-dihydro-5-oxofuran-2-acetate <=> 2-Oxo-2,3-dihydrofuran-5-acetate + CO2 (R03470, EC 4.1.1.44). Catalysed by 4-carboxymuconolactone decarboxylase: ABLAC_27590, ABLAC_11260.
  4-Hydroxybenzoate <=> 3,4-Dihydroxybenzoate. 4-Hydroxybenzoate + Oxygen + NADPH + H+ <=> 3,4-Dihydroxybenzoate + NADP+ + H2O (R01298, EC 1.14.13.2). Catalysed by p-hydroxybenzoate 3-monooxygenase: ABLAC_21800.
  3-Hydroxypimeloyl-CoA => 3-Oxopimeloyl-CoA. 3-Hydroxypimeloyl-CoA + NAD+ <=> 3-Oxopimeloyl-CoA + NADH + H+ (R05305, EC 1.1.1.35). Catalysed by 3-hydroxyacyl-CoA dehydrogenase / enoyl-CoA hydratase / 3-hydroxybutyryl-CoA epimerase: ABLAC_06290; 3-hydroxyacyl-CoA dehydrogenase / enoyl-CoA hydratase / 3-hydroxybutyryl-CoA epimerase / enoyl-CoA isomerase: ABLAC_34810.
  3-Oxopimeloyl-CoA => Glutaryl-CoA. 3-Oxopimeloyl-CoA + CoA <=> Glutaryl-CoA + Acetyl-CoA (R05586, EC 2.3.1.16). Catalysed by acetyl-CoA acyltransferase: ABLAC_34820.
  Glutaryl-CoA => Crotonoyl-CoA. Glutaryl-CoA + Electron-transferring flavoprotein <=> Crotonoyl-CoA + Reduced electron-transferring flavoprotein + CO2 (R02488, EC 1.3.8.6). Catalysed by glutaryl-CoA dehydrogenase: ABLAC_31270.
  Crotonoyl-CoA => (S)-3-Hydroxybutanoyl-CoA. (S)-3-Hydroxybutanoyl-CoA <=> Crotonoyl-CoA + H2O (R03026, EC 4.2.1.17). Catalysed by enoyl-CoA hydratase: ABLAC_21660, ABLAC_36460, ABLAC_22000; 3-hydroxyacyl-CoA dehydrogenase / enoyl-CoA hydratase / 3-hydroxybutyryl-CoA epimerase: ABLAC_06290; 3-hydroxyacyl-CoA dehydrogenase / enoyl-CoA hydratase / 3-hydroxybutyryl-CoA epimerase / enoyl-CoA isomerase: ABLAC_34810.
  (S)-3-Hydroxybutanoyl-CoA => Acetoacetyl-CoA. (S)-3-Hydroxybutanoyl-CoA + NADP+ <=> Acetoacetyl-CoA + NADPH + H+ (R01976, EC 1.1.1.157). Catalysed by 3-hydroxybutyryl-CoA dehydrogenase: ABLAC_21680, ABLAC_21980.
  Acetoacetyl-CoA => Acetyl-CoA. 2 Acetyl-CoA <=> CoA + Acetoacetyl-CoA (R00238, EC 2.3.1.16, 2.3.1.9). Catalysed by acetyl-CoA C-acetyltransferase: ABLAC_25780, ABLAC_14640, ABLAC_06300, ABLAC_06400; acetyl-CoA acyltransferase: ABLAC_34820.
  Benzoate => (1R,6S)-1,6-Dihydroxycyclohexa-2,4-diene-1-carboxylate. Benzoate + NADH + H+ + Oxygen <=> (1R,6S)-1,6-Dihydroxycyclohexa-2,4-diene-1-carboxylate + NAD+ (R05621, EC 1.14.12.10). Catalysed by benzoate/toluate 1,2-dioxygenase reductase component: ABLAC_20310.
  (1R,6S)-1,6-Dihydroxycyclohexa-2,4-diene-1-carboxylate => Catechol. (1R,6S)-1,6-Dihydroxycyclohexa-2,4-diene-1-carboxylate + NAD+ <=> Catechol + NADH + CO2 + H+ (R00813, EC 1.3.1.25). Catalysed by dihydroxycyclohexadiene carboxylate dehydrogenase: ABLAC_20300.
  Benzoate => (1R,6S)-1,6-Dihydroxycyclohexa-2,4-diene-1-carboxylate. Benzoate + NADPH + H+ + Oxygen <=> (1R,6S)-1,6-Dihydroxycyclohexa-2,4-diene-1-carboxylate + NADP+ (R05622, EC 1.14.12.10). Catalysed by benzoate/toluate 1,2-dioxygenase reductase component: ABLAC_20310.

Name of this pathway: Benzoate degradation - Acinetobacter baumannii LAC-4
KEGG pathway abal00362
Class: Metabolism > Xenobiotics biodegradation and metabolism

[Modules complete in this genome]
  Catechol ortho-cleavage, catechol => 3-oxoadipate (M00568)
